Putative Transporters in Streptomyces coelicolor A3(2)
Subsystem of scoGEM, a genome-scale metabolic model of Streptomyces coelicolor A3(2). It holds 1 reaction and 1 gene.
The model file names no subsystems; reactions are grouped by the subsystem or pathway that their identifiers have in BiGG, VMH, KEGG or MetaCyc, so a group may be only a fragment of its pathway.

1. D-glucarate transport via proton symport, reversible
   D-Glucarate [extracellular] + H+ [extracellular] ⇌ D-Glucarate [cytoplasm] + H+ [cytoplasm]
   Genes: SCC77.08c [SCO2541]
   MetaNetX MNXR100221